A KEGG organism pathway
Organism: Nostoc sp. UHCC 0926 (Prokaryotes > Bacteria > Cyanobacteriota > Nostoc)
Genes are placed on KEGG's reference pathway by orthology. The organism may not use every step.
Only part of this genome's gene assignments is listed here.

## Genes
- metH (PQG02_01955): 5-methyltetrahydrofolate--homocysteine methyltransferase [K00548; EC 2.1.1.13]

This pathway is Cobalamin transport and metabolism - Nostoc sp. UHCC 0926.
KEGG pathway nosq04980
Class: Organismal Systems > Digestive system
